AGORA2 Escherichia coli KTE224: Selenoamino acid metabolism
Organism: Escherichia coli KTE224
3 reactions and 6 genes.

1. Se-Adenosylselenohomocysteine Hydrolase, EC 3.3.1.1
   H2O + Se-Adenosylselenohomocysteine → Adenosine + Selenohomocysteine  (cytosol)
   Genes: A17M_RS00155 or WP_000997102.1

2. Selenate Adenylyltransferase, EC 2.7.7.4
   ATP + H+ + selenate → Adenylylselenate + Diphosphate  (cytosol)
   Genes: WP_001259305.1

3. Selenophosphate Synthase, EC 2.7.9.3
   ATP + H2O + Selenide → AMP + phosphate + Selenophosphate  (cytosol)
   Genes: A17M_RS11320 or (WP_000371928.1 or WP_001304310.1)